One subsystem of AGORA2 Enterococcus faecalis B69486, a genome-scale metabolic model of Enterococcus faecalis B69486, version 2.01: 12 reactions and 16 genes.

reaction | equation | compartment | EC | gene rule | PMID
N-Acetylglucosamine Kinase | N-acetyl-D-glucosamine + ATP -> N-acetyl-D-glucosamine 6-phosphate(2-) + ADP + proton | cytosol | 2.7.1.59 | - | -
N-Acetylglucosamine-6-Phosphate Deacetylase | N-acetyl-D-glucosamine 6-phosphate(2-) + Water -> Acetate + D-Glucosamine 6-phosphate | cytosol | 3.5.1.25 | Q99_RS19480 or Q99_RS11535 | -
Glucosamine-6-Phosphate Deaminase | D-Glucosamine 6-phosphate + Water -> D-Fructose 6-phosphate + Ammonium | cytosol | 3.5.99.6 | Q99_RS16085 or Q99_RS16010 | -
Glutamine-Fructose-6-Phosphate Transaminase | D-Fructose 6-phosphate + L-glutamine -> D-Glucosamine 6-phosphate + L-glutamate | cytosol | 2.6.1.16 | 1151189.3.641.peg | -
N-acetylmannosamine 6-phosphate epimerase | N-acetyl-D-mannosamine 6-phosphate(2-) <-> N-acetyl-D-glucosamine 6-phosphate(2-) | cytosol | 5.1.3.9 | Q99_RS15045 | -
UDP-N-Acetylglucosamine Diphosphorylase | N-Acetyl-D-glucosamine 1-phosphate + proton + UTP -> Diphosphate + UDP-N-acetyl-alpha-D-glucosamine(2-) | cytosol | 2.7.7.23 | 1151189.3.2655_5_4.peg | -
UDP-N-acetylglucosamine 2-epimerase | UDP-N-acetyl-alpha-D-glucosamine(2-) <-> UDP-N-acetyl-D-mannosamine | cytosol | 5.1.3.14 | Q99_RS19990 | -
beta-1,4-N-acetylmannosaminyltransferase | UDP-N-acetyl-D-mannosamine + Undecaprenyl diphospho N-acetyl-glucosamine <-> N-Acetyl-beta-D-mannosaminyl-1,4-N-acetyl-D- glucosaminyldiphosphoundecaprenol + proton + UDP | cytosol | 2.4.1.187 | Q99_RS12230 | -
UDP-N-acetyl-D-glucosamine 2-epimerase (Hydrolysis) | Water + UDP-N-acetyl-alpha-D-glucosamine(2-) <-> N-acetyl-D-mannosamine + proton + UDP | cytosol | 3.2.1.183, 5.1.3.14, 5.1.3.7 | Q99_RS19990 | -
UDP-N-Acetylglucosamine 4-Epimerase | UDP-N-acetyl-alpha-D-glucosamine(2-) <-> UDP-N-acetyl-D-galactosamine(2-) | cytosol | 5.1.3.7 | Q99_RS12735 or Q99_RS04860 or Q99_RS14910 or Q99_RS07380 | -
UDP-N-acetylglucosamine 1-carboxyvinyltransferase (EC 2.5.1.7) | Phosphoenolpyruvate + UDP-N-acetyl-alpha-D-glucosamine(2-) <-> hydrogenphosphate + UDP-N-acetyl-3-O-(1-carboxyvinyl)-D-glucosamine | cytosol | 2.5.1.7 | Q99_RS12250 or Q99_RS05705 | -
UDPgalactopyranose mutase | UDP-D-galactose(2-) -> UDP-D-galacto-1,4-furanose | cytosol | 5.4.99.9 | Q99_RS06095 | -

Subsystem: Aminosugar metabolism